reductive glycine pathway of autotrophic CO2 fixation in an organism or community that the file does not name
Subsystem of Negativibacillus_faecipullorum_corn_gapFilled_adapted (ParkinsonLab/Chicken_microbiome), a genome-scale metabolic model of an organism or community that the file does not name. It holds 5 reactions and 7 genes.

- ATP + Acetate ⇌ ADP + Acetylphosphate in the cytosol. ATP:acetate phosphotransferase (EC 2.7.2.1), encoded by k141_255_1262_69.
- ATP + Tetrahydrofolate + Formate → Phosphate + ADP + 10-Formyltetrahydrofolate in the cytosol. Formate:tetrahydrofolate ligase (ADP-forming) (EC 6.3.4.3), encoded by k141_1525_813_2042.
- H2O + 5-10-Methenyltetrahydrofolate ⇌ H+ + 10-Formyltetrahydrofolate in the cytosol. 5,10-Methenyltetrahydrofolate 5-hydrolase(decyclizing) (EC 3.5.4.9), encoded by k141_1539_2856_2086.
- NADP + 5-10-Methylenetetrahydrofolate ⇌ NADPH + 5-10-Methenyltetrahydrofolate in the cytosol. 5,10-methylenetetrahydrofolate:NADP+ oxidoreductase (EC 1.5.1.5), encoded by k141_1539_2856_2086.
- Phosphate + H+ + Glycine + trdrd → H2O + NH3 + Acetylphosphate + trdox in the cytosol. acetyl-phosphate ammonia:thioredoxin disulfide oxidoreductase(glycine-forming) (EC 1.21.4.2), encoded by (k141_1595_5666_4374 or k141_1648_22888_21584) and k141_1648_19881_19438 and k141_1648_19091_17574.